De Novo Triacylglycerol Biosynthesis TG(22:1(13Z)/20:3(8Z,11Z,14Z)/18:3(6Z,9Z,12Z)) (SMP0036874, PW037776)

Organism: Homo sapiens
Category: Metabolic

Description:
A triglyceride (TG, triacylglycerol, TAG, or triacylglyceride) is an ester derived from glycerol and three fatty acids. Triglycerides are the main constituents of body fat in humans and other animals, as well as vegetable fat. They are also present in the blood to enable the bidirectional transference of adipose fat and blood glucose from the liver, and are a major component of human skin oils. (Wikipedia) De novo biosynthesis of triglycerides is also known as the phosphatidic acid pathway, and it is mainly associated with the liver and adipose tissue. All membrane-localized enzymes are coloured dark green in the image. First, dihydroxyacetone phosphate (or glycerone phosphate) from glycolysis is used by the cytosolic enzyme glycerol-3-phosphate dehydrogenase [NAD(+)] to synthesize sn-glycerol 3-phosphate. Second, the mitochondrial outer membrane enzyme glycerol-3-phosphate acyltransferase esterifies an acyl-group to the sn-1 position of sn-glycerol 3-phosphate to form 1-acyl-sn-glycerol 3-phosphate (lysophosphatidic acid or LPA). The next three steps are localized to the endoplasmic reticulum membrane. The enzyme 1-acyl-sn-glycerol-3-phosphate acyltransferase converts LPA into phosphatidic acid (1,2-diacyl-sn-glycerol 3-phosphate) by esterifying an acyl-group to the sn-2 position of the glycerol backbone. Next, magnesium-dependent phosphatidate phosphatase catalyzes the conversion of phosphatidic acid into diacylglycerol. Last, the enzyme diacylglycerol O-acyltransferase synthesizes triacylglycerol from diacylglycerol and a fatty acyl-CoA.

Steps:
1. NADH + Dihydroxyacetone phosphate + Hydrogen Ion => NAD + Glycerol 3-phosphate; catalysed by Glycerol-3-phosphate dehydrogenase [NAD(+)], cytoplasmic (GPD1)
2. Glycerol 3-phosphate + Erucoyl-CoA => Coenzyme A + LPA(22:1(13Z)/0:0); catalysed by Glycerol-3-phosphate acyltransferase 1, mitochondrial (GPAM)
3. LPA(22:1(13Z)/0:0) + Dihomo-gamma-Linolenoyl-CoA => Coenzyme A + PA(22:1(13Z)/20:3(8Z,11Z,14Z)); catalysed by 1-acyl-sn-glycerol-3-phosphate acyltransferase alpha (AGPAT1)
4. Water + PA(22:1(13Z)/20:3(8Z,11Z,14Z)) => DG(22:1(13Z)/20:3(8Z,11Z,14Z)/0:0) + Phosphate; catalysed by Phosphatidate phosphatase LPIN1 (LPIN1)
5. DG(22:1(13Z)/20:3(8Z,11Z,14Z)/0:0) + gamma-Linolenoyl-CoA => Coenzyme A + TG(22:1(13Z)/20:3(8Z,11Z,14Z)/18:3(6Z,9Z,12Z)); catalysed by Diacylglycerol O-acyltransferase 1 (DGAT1)

Linked pathways:
Glycolysis via Dihydroxyacetone phosphate

Proteins:
Glycerol-3-phosphate acyltransferase 1, mitochondrial (GPAM, Q9HCL2); Glycerol-3-phosphate dehydrogenase [NAD(+)], cytoplasmic (GPD1, P21695); 1-acyl-sn-glycerol-3-phosphate acyltransferase alpha (AGPAT1, Q99943); Diacylglycerol O-acyltransferase 1 (DGAT1, O75907); Phosphatidate phosphatase LPIN1 (LPIN1, Q14693)

Metabolites:
Coenzyme A; DG(22:1(13Z)/20:3(8Z,11Z,14Z)/0:0); Dihomo-gamma-Linolenoyl-CoA; Dihydroxyacetone phosphate; Erucoyl-CoA; Glycerol 3-phosphate; Hydrogen Ion; LPA(22:1(13Z)/0:0); NAD; NADH; PA(22:1(13Z)/20:3(8Z,11Z,14Z)); Phosphate; TG(22:1(13Z)/20:3(8Z,11Z,14Z)/18:3(6Z,9Z,12Z)); Water; gamma-Linolenoyl-CoA

References:
PMID 18238778, PMID 21873652, PMID 16214399, PMID 8944226, PMID 24549054, PMID 7772607, PMID 14702039, PMID 17974005